Lactobacillus mucosae strain KHPC15 (Tjmoutinho/Lactobacillus): Thiamine metabolism
Organism: Limosilactobacillus mucosae
7 reactions and 6 genes.
The model file names no subsystems; reactions are grouped by the subsystem or pathway that their identifiers have in BiGG, VMH, KEGG or MetaCyc, so a group may be only a fragment of its pathway.

reaction | equation | compartment | EC | gene rule | PMID
ATP:4-amino-5-hydroxymethyl-2-methylpyrimidine 5-phosphotransferase | ATP + Toxopyrimidine ⇌ ADP + H+ + 4-Amino-5-phosphomethyl-2-methylpyrimidine | cytosol | 2.7.1.49 | 97478_._22_._peg_._1630 | -
ATP:4-amino-2-methyl-5-phosphomethylpyrimidine phosphotransferase | ATP + H+ + 4-Amino-5-phosphomethyl-2-methylpyrimidine ⇌ ADP + 4-Amino-2-methyl-5-diphosphomethylpyrimidine | cytosol | 2.7.4.7 | 97478_._22_._peg_._1630 | -
2-methyl-4-amino-5-hydroxymethylpyrimidine-diphosphate:4-methyl-5-(2-phosphoethyl)-thiazole 2-methyl-4-aminopyridine-5-methenyltransferase | 4-Methyl-5--2-phosphoethyl-thiazole + 4-Amino-2-methyl-5-diphosphomethylpyrimidine ⇌ PPi + Thiamine phosphate | cytosol | 2.5.1.3 | 97478_._22_._peg_._1631 | -
ATP:thiamin-phosphate phosphotransferase | ATP + H+ + Thiamine phosphate ⇌ ADP + TPP | cytosol | 2.7.4.16 | 97478_._22_._peg_._760 | -
ATP:thiamine diphosphotransferase | ATP + Thiamin ⇌ AMP + TPP + H+ | cytosol | 2.7.6.2 | 97478_._22_._peg_._49 | -
1-Deoxy-D-xylulose-5-phosphate pyruvate-lyase (carboxylating) | Pyruvate + H+ + Glyceraldehyde3-phosphate → CO2 + 1-deoxy-D-xylulose5-phosphate | cytosol | 2.2.1.7 | 97478_._22_._peg_._495 | -
ATP:4-methyl-5-(2-hydroxyethyl)-thiazole 2-phosphotransferase | ATP + 4-Methyl-5--2-hydroxyethyl-thiazole ⇌ ADP + H+ + 4-Methyl-5--2-phosphoethyl-thiazole | cytosol | 2.7.1.50 | 97478_._22_._peg_._1629 | -